AGORA2 Helicobacter pylori Hp P 25c: Lipopolysaccharide biosynthesis
Organism: Helicobacter pylori Hp P 25c
31 reactions and 20 genes.
Reactions are grouped by the subsystem they have in other AGORA2 strains.

1. 3-deoxy-D-manno-octulosonic-acid 8-phosphate synthease, reversible (KDOPSr), EC 2.5.1.55
   D-Arabinose 5-phosphate + H2O + Phosphoenolpyruvate ⇌ 3-Deoxy-D-manno-octulosonate 8-phosphate + phosphate  (cytoplasm)
   Genes: AYS75_RS00390

2. 3-deoxy-manno-octulosonate-8-phosphatase (KDOPP), EC 3.1.3.45
   H2O + 3-Deoxy-D-manno-octulosonate 8-phosphate → 3-Deoxy-D-manno-2-octulosonate + phosphate  (cytoplasm)
   Genes: AYS75_RS00285 or WP_000593722.1

3. 3-deoxy-manno-octulosonate cytidylyltransferase (KDOCT2), EC 2.7.7.38
   CTP + 3-Deoxy-D-manno-2-octulosonate → CMP-3-deoxy-D-manno-octulosonate + Diphosphate  (cytoplasm)
   Genes: AYS75_RS01675 or WP_000656941.1 or AYS75_RS01595

4. 3-deoxy-D-manno-octulosonic acid transferase (CDOSKT), EC 2.4.99.13
   CMP-3-deoxy-D-manno-octulosonate + KDO-lipid IV(A) ⇌ CMP + H+ + KDO(2)-lipid IV(A)  (cytoplasm)

5. Endotoxin Synthesis (lauroyl transferase) (EDTXS1), EC 2.3.1.-
   Dodecanoyl-ACP (n-C12:0ACP) + KDO(2)-lipid IV(A) → acyl carrier protein + KDO(2)-lipid IV(A) with laurate  (cytoplasm)
   Genes: AYS75_RS01930

6. Endotoxin Synthesis (myristoyl transferase) (EDTXS2), EC 2.3.1.-
   KDO(2)-lipid IV(A) with laurate + Myristoyl-ACP (n-C14:0ACP) → acyl carrier protein + KDO(2)-lipid (A)  (cytoplasm)

7. heptosyltransferase I (LPS core synthesis) (HEPT1), EC 2.4.1.-
   ADP-L-glycero-D-manno-heptose + KDO(2)-lipid (A) → ADP + H+ + heptosyl-kdo2-lipidA  (cytoplasm)
   Genes: AYS75_RS01925 or WP_000684609.1

8. heptosyltransferase II (LPS core synthesis) (HEPT2), EC 2.4.1.-
   ADP-L-glycero-D-manno-heptose + heptosyl-kdo2-lipidA → ADP + H+ + heptosyl-heptosyl-kdo2-lipidA  (cytoplasm)
   Genes: AYS75_RS06315 or AYS75_RS06810

9. LPS heptose kinase I (LPS core synthesis) (HEPK1), EC 2.7.1.166
   ATP + heptosyl-heptosyl-kdo2-lipidA → ADP + H+ + phospho-heptosyl-heptosyl-kdo2-lipidA  (cytoplasm)

10. heptosyltransferase III (LPS core synthesis) (HEPT3), EC 2.4.1.-
   ADP-L-glycero-D-manno-heptose + phospho-heptosyl-heptosyl-kdo2-lipidA → ADP + H+ + heptosyl-phospho-heptosyl-heptosyl-kdo2-lipidA  (cytoplasm)

11. LPS heptose kinase II (LPS core synthesis) (HEPK2), EC 2.7.1.167
   ATP + heptosyl-phospho-heptosyl-heptosyl-kdo2-lipidA → ADP + H+ + phospho-heptosyl-phospho-heptosyl-heptosyl-kdo2-lipidA  (cytoplasm)

12. 3-deoxy-D-manno-octulosonic acid transferase III (LPS core biosynthesis) (MOAT3C), EC 2.4.99.12
   CMP-3-deoxy-D-manno-octulosonate + phospho-heptosyl-phospho-heptosyl-heptosyl-kdo2-lipidA → CMP + H+ + kdo-phospho-heptosyl-phospho-heptosyl-heptosyl-kdo2-lipidA  (cytoplasm)

13. rhamnosyltransferase I (LPS core biosynthesis) (RHAT1), EC 2.4.1.-
   dTDP-L-rhamnose + kdo-phospho-heptosyl-phospho-heptosyl-heptosyl-kdo2-lipidA → dTDP + H+ + inner core oligosaccharide lipid A (E coli)  (cytoplasm)

14. glucosyltransferase I (LPS core synthesis) (GLCTR1), EC 2.4.1.-
   inner core oligosaccharide lipid A (E coli) + UDPglucose → glucosyl-inner core oligosaccharide lipid A + H+ + UDP  (cytoplasm)

15. galactosyltransferase I (LPS core synthesis) (GALT1), EC 2.4.1.-
   glucosyl-inner core oligosaccharide lipid A + UDPglucose → galactosyl-glucosyl-inner core oligosaccharide lipid A + H+ + UDP  (cytoplasm)

16. glucosyltransferase II (LPS core synthesis) (GLCTR2), EC 2.4.1.-
   galactosyl-glucosyl-inner core oligosaccharide lipid A + UDPglucose → glucosyl-galactosyl-glucosyl-inner core oligosaccharide lipid A + H+ + UDP  (cytoplasm)

17. glucosyltransferase III (LPS core synthesis) (GLCTR3), EC 2.4.1.-
   glucosyl-galactosyl-glucosyl-inner core oligosaccharide lipid A + UDPglucose → glucosyl-glucosyl-galactosyl-glucosyl-inner core oligosaccharide lipid A + H+ + UDP  (cytoplasm)

18. heptosyltransferase IV (LPS core synthesis) (HEPT4), EC 2.4.1.56
   ADP-L-glycero-D-manno-heptose + glucosyl-glucosyl-galactosyl-glucosyl-inner core oligosaccharide lipid A → ADP + core oligosaccharide lipid A + H+  (cytoplasm)

19. 3-deoxy-D-manno-octulosonic acid transferase (MOAT), EC 2.4.99.12
   CMP-3-deoxy-D-manno-octulosonate + 2,3,23-Tetrakis(beta-hydroxymyristoyl)-D-glucosaminyl-1,6-beta-D-glucosamine 1,4-bisphosphate → CMP + H+ + KDO-lipid IV(A)  (cytoplasm)

20. 3-Deoxy-D-manno-octulosonate synthase (KDOS), EC 4.1.2.23
   D-Arabinose + Pyruvate → 3-Deoxy-D-manno-2-octulosonate  (cytoplasm)

21. sedoheptulose 7-phosphate isomerase (reversible) (S7PIr), EC 5.3.1.-
   Sedoheptulose 7-phosphate ⇌ D-Glycero-D-manno-heptose 7-phosphate  (cytoplasm)

22. D-glycero-D-manno-heptose 7-phosphate kinase (GMHEPK), EC 2.7.1.167, 2.7.7.70
   ATP + D-Glycero-D-manno-heptose 7-phosphate → ADP + D-Glycero-D-manno-heptose 1,7-bisphosphate + H+  (cytoplasm)

23. D-glycero-D-manno-heptose 1,7-bisphosphate phosphatase (GMHEPPA), EC 3.1.3.82, 3.1.3.83
   D-Glycero-D-manno-heptose 1,7-bisphosphate + H2O → D-Glycero-D-manno-heptose 1-phosphate + phosphate  (cytoplasm)
   Genes: AYS75_RS05130

24. D-glycero-D-manno-hepose 1-phosphate adenyltransferase (GMHEPAT), EC 2.7.1.167, 2.7.7.70
   ATP + D-Glycero-D-manno-heptose 1-phosphate + H+ → ADP-D-glycero-D-manno-heptose + Diphosphate  (cytoplasm)

25. ADP-D-glycero-D-manno-heptose epimerase (AGMHE), EC 5.1.3.20
   ADP-D-glycero-D-manno-heptose → ADP-L-glycero-D-manno-heptose  (cytoplasm)
   Genes: AYS75_RS05125

26. dTDP-4-dehydrorhamnose reductase, reversible (TDPDRRr), EC 1.1.1.133
   dTDP-4-dehydro-6-deoxy-L-mannose(2-) + H+ + NADPH ⇌ dTDP-L-rhamnose + NADP+  (cytoplasm)

27. UDP-3-O-acetylglucosamine deacetylase (UHGADA), EC 3.5.1.108
   H2O + UDP-3-O-(3-hydroxytetradecanoyl)-N-acetylglucosamine → Acetate + UDP-3-O-(3-hydroxytetradecanoyl)-D-glucosamine  (cytoplasm)
   Genes: AYS75_RS02495 or WP_000815169.1

28. UDP-3-O-(3-hydroxymyristoyl)glucosamine acyltransferase (U23GAAT), EC 2.3.1.191
   (R)-3-Hydroxytetradecanoyl-[acyl-carrier protein] + UDP-3-O-(3-hydroxytetradecanoyl)-D-glucosamine → acyl carrier protein + H+ + UDP-2,3-bis(3-hydroxytetradecanoyl)glucosamine  (cytoplasm)
   Genes: AYS75_RS01375

29. Lipid A disaccaride synthase (LPADSS), EC 2.4.1.182
   2,3-Bis(3-hydroxytetradecanoyl)-beta-D-glucosaminyl 1-phosphate + UDP-2,3-bis(3-hydroxytetradecanoyl)glucosamine → H+ + Lipid A Disaccharide + UDP  (cytoplasm)
   Genes: AYS75_RS05165 or WP_001142246.1

30. Tetraacyldisaccharide 4kinase (TDSK), EC 2.7.1.130
   ATP + Lipid A Disaccharide → ADP + H+ + 2,3,23-Tetrakis(beta-hydroxymyristoyl)-D-glucosaminyl-1,6-beta-D-glucosamine 1,4-bisphosphate  (cytoplasm)
   Genes: WP_000833863.1 or AYS75_RS02175

31. UDP-sugar hydrolase (USHD), EC 3.6.1.45
   H2O + UDP-2,3-bis(3-hydroxytetradecanoyl)glucosamine → 2 H+ + 2,3-Bis(3-hydroxytetradecanoyl)-beta-D-glucosaminyl 1-phosphate + UMP  (cytoplasm)